One subsystem of Path2Models BMID000000142633, a genome-scale metabolic model of Mannheimia haemolytica USDA-ARS-USMARC-185: 24 reactions and 14 genes.
The model assigns no subsystems; reactions are grouped by the KEGG pathway of their KEGG reaction, so a group may be only a fragment of its pathway. Arrows are two-way because the pipeline did not curate directions.

1. 5,10-Methylenetetrahydrofolate:dUMP C-methyltransferase, EC 2.1.1.45
   (6R)-5,10-methylenetetrahydrofolate + dUMP <-> dTMP + dihydrofolate(2-)  (intracellular)
   Genes: D648_21310

2. 5,6,7,8-tetrahydrofolate:NAD+ oxidoreductase, EC 1.5.1.3
   H(+) + NADH(2-) + dihydrofolate(2-) <-> (6S)-5,6,7,8-tetrahydrofolate + NAD(+)  (intracellular)
   Genes: D648_9760

3. dihydrofolate:NAD+ oxidoreductase, EC 1.5.1.3
   H(+) + NADH(2-) + folate <-> dihydrofolate(2-) + NAD(+)  (intracellular)
   Genes: D648_9760

4. 5,6,7,8-tetrahydrofolate:NADP+ oxidoreductase, EC 1.5.1.3
   H(+) + dihydrofolate(2-) + NADPH <-> NADP(+) + (6S)-5,6,7,8-tetrahydrofolate  (intracellular)
   Genes: D648_9760

5. dihydrofolate:NADP+ oxidoreductase, EC 1.5.1.3
   H(+) + NADPH + folate <-> dihydrofolate(2-) + NADP(+)  (intracellular)
   Genes: D648_9760

6. 5-methyltetrahydrofolate:NADP+ oxidoreductase, EC 1.5.1.20, 1.7.99.5
   H(+) + (6R)-5,10-methylenetetrahydrofolate + NADPH <-> 5-methyltetrahydrofolate(2-) + NADP(+)  (intracellular)
   Genes: D648_6170

7. 5-Methyltetrahydrofolate:L-homocysteine S-methyltransferase, EC 2.1.1.13, 2.1.1.14
   L-methionine zwitterion + (6S)-5,6,7,8-tetrahydrofolate <-> homocysteine zwitterion + 5-methyltetrahydrofolate(2-)  (intracellular)
   Genes: D648_6070 or D648_17370 or D648_19890

8. 5-methyltetrahydrofolate:NAD+ oxidoreductase, EC 1.5.1.20
   H(+) + NADH(2-) + (6R)-5,10-methylenetetrahydrofolate <-> 5-methyltetrahydrofolate(2-) + NAD(+)  (intracellular)
   Genes: D648_6170

9. 5-methyltetrahydrofolate:ferredoxin oxidoreductase, EC 1.5.7.1
   2 H(+) + 2 reduced ferredoxin + (6R)-5,10-methylenetetrahydrofolate <-> 2 oxidized ferredoxin + 5-methyltetrahydrofolate(2-)  (intracellular)
   Genes: D648_6170

10. 5,6,7,8-tetrahydrofolate:NAD+ oxidoreductase, EC 1.5.1.3
   2 H(+) + 2 NADH(2-) + folate <-> (6S)-5,6,7,8-tetrahydrofolate + 2 NAD(+)  (intracellular)
   Genes: D648_9760

11. 5,10-methylenetetrahydrofolate:NAD+ oxidoreductase, EC 1.5.1.15, 1.5.1.5
   (6R)-5,10-methylenetetrahydrofolate + NAD(+) <-> NADH(2-) + (6R)-5,10-methenyltetrahydrofolate  (intracellular)
   Genes: D648_16660

12. R04326, EC 2.1.2.2
   H2O + N(1)-(5-phospho-D-ribosyl)glycinamide(1-) + (6R)-5,10-methenyltetrahydrofolate <-> 2 H(+) + N(2)-formyl-N(1)-(5-phospho-D-ribosyl)glycinamide(2-) + (6S)-5,6,7,8-tetrahydrofolate  (intracellular)
   Genes: D648_19830 or D648_7490

13. 10-Formyltetrahydrofolate:5'-phosphoribosylglycinamide formyltransferase, EC 2.1.2.2
   H(+) + N(2)-formyl-N(1)-(5-phospho-D-ribosyl)glycinamide(2-) + (6S)-5,6,7,8-tetrahydrofolate <-> 10-formyltetrahydrofolate(2-) + N(1)-(5-phospho-D-ribosyl)glycinamide(1-)  (intracellular)
   Genes: D648_19830 or D648_7490 or D648_7750

14. 10-Formyltetrahydrofolate:5'-phosphoribosyl-5-amino-4-imidazolecarboxamide formyltransferase, EC 2.1.2.3
   10-formyltetrahydrofolate(2-) + 5-amino-1-(5-phospho-D-ribosyl)imidazole-4-carboxamide(2-) <-> 5-formamido-1-(5-phospho-D-ribosyl)imidazole-4-carboxamide(2-) + (6S)-5,6,7,8-tetrahydrofolate  (intracellular)
   Genes: D648_7750 or D648_19830 or D648_7490

15. 5,10-Methylenetetrahydrofolate:glycine hydroxymethyltransferase, EC 2.1.2.1
   (6R)-5,10-methylenetetrahydrofolate + H2O + glycine <-> L-serine + (6S)-5,6,7,8-tetrahydrofolate  (intracellular)
   Genes: D648_19870

16. 10-Formyltetrahydrofolate amidohydrolase, EC 3.5.1.10
   H2O + 10-formyltetrahydrofolate(2-) <-> H(+) + formate + (6S)-5,6,7,8-tetrahydrofolate  (intracellular)
   Genes: D648_15150

17. Formate:tetrahydrofolate ligase (ADP-forming), EC 3.5.4.9, 6.3.4.3
   ATP + formate + (6S)-5,6,7,8-tetrahydrofolate <-> 10-formyltetrahydrofolate(2-) + ADP + phosphate  (intracellular)
   Genes: D648_19830 or D648_7490 or D648_7750

18. 5,10-Methenyltetrahydrofolate 5-hydrolase (decyclizing), EC 3.5.4.9, 6.3.4.3
   H2O + (6R)-5,10-methenyltetrahydrofolate <-> H(+) + 10-formyltetrahydrofolate(2-)  (intracellular)
   Genes: D648_16660

19. 10-Formyltetrahydrofolate:L-methionyl-tRNA N-formyltransferase, EC 2.1.2.9
   (6S)-5,6,7,8-tetrahydrofolate + N-formylmethionyl-tRNA(fMet) <-> 10-formyltetrahydrofolate(2-) + Met-tRNA(Met)  (intracellular)
   Genes: D648_24860

20. 5,6,7,8-tetrahydrofolate:NADP+ oxidoreductase, EC 1.5.1.3
   2 H(+) + 2 NADPH + folate <-> 2 NADP(+) + (6S)-5,6,7,8-tetrahydrofolate  (intracellular)
   Genes: D648_9760

21. 5,10-methylenetetrahydrofolate:NADP+ oxidoreductase, EC 1.5.1.5
   (6R)-5,10-methylenetetrahydrofolate + NADP(+) <-> (6R)-5,10-methenyltetrahydrofolate + NADPH  (intracellular)
   Genes: D648_16660

22. 5-Formyltetrahydrofolate cyclo-ligase (ADP-forming), EC 6.3.3.2
   H(+) + ATP + 5-Formyltetrahydrofolate <-> H(+) + (6R)-5,10-methenyltetrahydrofolate + ADP + phosphate  (intracellular)
   Genes: D648_20930

23. 5,10-Methylenetetrahydrofolate:D-alanine 2-hydroxymethyltransferase, EC 2.1.2.7
   D-alanine zwitterion + (6R)-5,10-methylenetetrahydrofolate + H2O <-> 2-methylserine zwitterion + (6S)-5,6,7,8-tetrahydrofolate  (intracellular)
   Genes: D648_19870

24. S-aminomethyldihydrolipoylprotein:(6S)-tetrahydrofolate aminomethyltransferase (ammonia-forming), EC 2.1.2.10
   NH4(+) + dihydrolipoylprotein + (6R)-5,10-methylenetetrahydrofolate <-> (6S)-5,6,7,8-tetrahydrofolate + S(8)-aminomethyldihydrolipoylprotein  (intracellular)
   Genes: D648_19870

Subsystem: One carbon pool by folate